One subsystem of bin_038 (David-Lee86/min-com-choc), a genome-scale metabolic model of an organism or community that the file does not name: 4 reactions and 2 genes.

reaction | equation | compartment | EC | gene rule | PMID
RXN-11410 | dGTP + 2 hydroxyl radical => 8-oxo-dGTP + H2O | cytosol | - | - | -
8-oxo-dGTP diphosphohydrolase | 8-oxo-dGTP + H2O => H+ + 8-oxo-dGMP + diphosphate | cytosol | - | (bin_038_contig2_232699_232851_-) or (bin_038_contig2_232377_232730_-) | -
RXN-11409 | GTP + 2 hydroxyl radical => 8-oxo-GTP + H2O | cytosol | - | - | -
RXN-11397 | 8-oxo-GTP + H2O => H+ + 8-oxo-GMP + diphosphate | cytosol | - | - | -

Subsystem: 8-oxo-(d)GTP detoxification I